# Biosynthesis of cofactors - Azorhizobium caulinodans (part 2 of 2)
KEGG pathway azc01240
Organism: Azorhizobium caulinodans (Prokaryotes > Bacteria > Alphaproteobacteria > Azorhizobium)
Derived from the reference map by orthology, which does not show that the pathway is active here.

Riboflavin biosynthesis, plants and bacteria, GTP => riboflavin/FMN/FAD (module M00125, partly present):
(7) 6,7-Dimethyl-8-(D-ribityl)lumazine => Riboflavin. 2 6,7-Dimethyl-8-(D-ribityl)lumazine <=> Riboflavin + 5-Amino-6-(1-D-ribitylamino)uracil (R00066, EC 2.5.1.9). Catalysed by riboflavin synthase: AZC_1264.
(8) Riboflavin => FMN. ATP + Riboflavin <=> ADP + FMN (R00549, EC 2.7.1.26). Catalysed by riboflavin kinase / FMN adenylyltransferase: AZC_0098.
(9) FMN => FAD. ATP + FMN <=> Diphosphate + FAD (R00161, EC 2.7.7.2). Catalysed by riboflavin kinase / FMN adenylyltransferase: AZC_0098.

Pimeloyl-ACP biosynthesis, BioC-BioH pathway, malonyl-ACP => pimeloyl-ACP (module M00572, partly present):
(1) Malonyl-[acyl-carrier protein] => Malonyl-[acp] methyl ester. Reaction R09543. No gene is listed for this step.
(2) Malonyl-[acp] methyl ester => 3-Ketoglutaryl-[acp] methyl ester. Malonyl-[acp] methyl ester + Malonyl-[acyl-carrier protein] <=> 3-Ketoglutaryl-[acp] methyl ester + CO2 + Acyl-carrier protein (R10115, EC 2.3.1.179, 2.3.1.41). Catalysed by 3-oxoacyl-[acyl-carrier-protein] synthase I: AZC_4643; 3-oxoacyl-[acyl-carrier-protein] synthase II: AZC_2405, AZC_2406, AZC_4315.
(3) 3-Ketoglutaryl-[acp] methyl ester => 3-Hydroxyglutaryl-[acp] methyl ester. 3-Ketoglutaryl-[acp] methyl ester + NADPH + H+ <=> 3-Hydroxyglutaryl-[acp] methyl ester + NADP+ (R10116, EC 1.1.1.100). Catalysed by 3-oxoacyl-[acyl-carrier protein] reductase: AZC_0732, AZC_1315, AZC_1490, AZC_2061, AZC_2407, AZC_2506, AZC_2650, AZC_3348, AZC_4313, AZC_4379.
(4) 3-Hydroxyglutaryl-[acp] methyl ester => Enoylglutaryl-[acp] methyl ester. 3-Hydroxyglutaryl-[acp] methyl ester <=> Enoylglutaryl-[acp] methyl ester + H2O (R10117, EC 4.2.1.59). Catalysed by 3-hydroxyacyl-[acyl-carrier-protein] dehydratase: fabZ (AZC_1703), AZC_2404.
(5) Enoylglutaryl-[acp] methyl ester => Glutaryl-[acp] methyl ester. Enoylglutaryl-[acp] methyl ester + NADPH + H+ <=> Glutaryl-[acp] methyl ester + NADP+ (R10118, EC 1.3.1.10). Catalysed by enoyl-[acyl-carrier protein] reductase I: AZC_1754, AZC_2769, AZC_4644.
(6) Glutaryl-[acp] methyl ester => 3-Ketopimeloyl-[acp] methyl ester. Glutaryl-[acp] methyl ester + Malonyl-[acyl-carrier protein] <=> 3-Ketopimeloyl-[acp] methyl ester + CO2 + Acyl-carrier protein (R10119, EC 2.3.1.179, 2.3.1.41). Catalysed by 3-oxoacyl-[acyl-carrier-protein] synthase I: AZC_4643; 3-oxoacyl-[acyl-carrier-protein] synthase II: AZC_2405, AZC_2406, AZC_4315.
(7) 3-Ketopimeloyl-[acp] methyl ester => 3-Hydroxypimeloyl-[acp] methyl ester. 3-Ketopimeloyl-[acp] methyl ester + NADPH + H+ <=> 3-Hydroxypimeloyl-[acp] methyl ester + NADP+ (R10120, EC 1.1.1.100). Catalysed by 3-oxoacyl-[acyl-carrier protein] reductase: AZC_0732, AZC_1315, AZC_1490, AZC_2061, AZC_2407, AZC_2506, AZC_2650, AZC_3348, AZC_4313, AZC_4379.
(8) 3-Hydroxypimeloyl-[acp] methyl ester => Enoylpimeloyl-[acp] methyl ester. 3-Hydroxypimeloyl-[acp] methyl ester <=> Enoylpimeloyl-[acp] methyl ester + H2O (R10121, EC 4.2.1.59). Catalysed by 3-hydroxyacyl-[acyl-carrier-protein] dehydratase: fabZ, AZC_2404.
(9) Enoylpimeloyl-[acp] methyl ester => Pimeloyl-[acyl-carrier protein] methyl ester. Enoylpimeloyl-[acp] methyl ester + NADPH + H+ <=> Pimeloyl-[acyl-carrier protein] methyl ester + NADP+ (R10122, EC 1.3.1.10). Catalysed by enoyl-[acyl-carrier protein] reductase I: AZC_1754, AZC_2769, AZC_4644.
(10) Pimeloyl-[acyl-carrier protein] methyl ester => Pimeloyl-[acyl-carrier protein]. Reaction R09725. No gene is listed for this step.

De novo pyrimidine biosynthesis, glutamine (+ PRPP) => UMP (module M00051, partly present):
(1) L-Glutamine => Carbamoyl phosphate. 2 ATP + L-Glutamine + HCO3- + H2O <=> 2 ADP + Orthophosphate + L-Glutamate + Carbamoyl phosphate (R00575, EC 6.3.5.5). Catalysed by carbamoyl-phosphate synthase large subunit: AZC_1145; carbamoyl-phosphate synthase small subunit: AZC_3638.
(2) Carbamoyl phosphate => N-Carbamoyl-L-aspartate. Carbamoyl phosphate + L-Aspartate <=> Orthophosphate + N-Carbamoyl-L-aspartate (R01397, EC 2.1.3.2). Catalysed by aspartate carbamoyltransferase catalytic subunit: AZC_2851.
(3) N-Carbamoyl-L-aspartate => (S)-Dihydroorotate. (S)-Dihydroorotate + H2O <=> N-Carbamoyl-L-aspartate (R01993, EC 3.5.2.3). Catalysed by dihydroorotase: AZC_1614, AZC_2016, AZC_2850, AZC_3897.
(4) (S)-Dihydroorotate => Orotate. (S)-Dihydroorotate + Quinone <=> Orotate + Hydroquinone (R01868, EC 1.3.5.2). Catalysed by dihydroorotate dehydrogenase: AZC_4640.
(5) Orotate + 5-Phospho-alpha-D-ribose 1-diphosphate => Orotidine 5'-phosphate. Orotidine 5'-phosphate + Diphosphate <=> Orotate + 5-Phospho-alpha-D-ribose 1-diphosphate (R01870, EC 2.4.2.10). Catalysed by orotate phosphoribosyltransferase: AZC_4639.
(6) Orotidine 5'-phosphate => UMP. Orotidine 5'-phosphate <=> UMP + CO2 (R00965, EC 4.1.1.23). Catalysed by orotidine-5'-phosphate decarboxylase: AZC_0159.

Thiamine biosynthesis, prokaryotes, AIR (+ DXP/glycine) => TMP/TPP (module M00895, partly present):
(1) Sulfur-carrier protein => Adenylyl-[sulfur-carrier protein]. Reaction R07459. No gene is listed for this step.
(2) Adenylyl-[sulfur-carrier protein] => Thiocarboxy-[sulfur-carrier protein]. Reaction R07461. No gene is listed for this step.
(3) New starting compound: Glycine => Iminoglycine. Glycine + Oxygen <=> Iminoglycine + Hydrogen peroxide (R07463, EC 1.4.3.19). Catalysed by glycine oxidase: AZC_3554.
(4) 1-Deoxy-D-xylulose 5-phosphate + Iminoglycine + Thiocarboxy-[sulfur-carrier protein] => 2-[(2R,5Z)-2-Carboxy-4-methylthiazol-5(2H)-ylidene]ethyl phosphate. 1-Deoxy-D-xylulose 5-phosphate + Iminoglycine + Thiocarboxy-[sulfur-carrier protein] <=> 2-[(2R,5Z)-2-Carboxy-4-methylthiazol-5(2H)-ylidene]ethyl phosphate + Sulfur-carrier protein + 2 H2O (R10247, EC 2.8.1.10). Catalysed by thiazole synthase: thiG (AZC_3552).
(5) 2-[(2R,5Z)-2-Carboxy-4-methylthiazol-5(2H)-ylidene]ethyl phosphate => 2-(2-Carboxy-4-methylthiazol-5-yl)ethyl phosphate. Reaction R09977. No gene is listed for this step.
(6) New starting compound: Aminoimidazole ribotide => 4-Amino-2-methyl-5-(phosphooxymethyl)pyrimidine. Aminoimidazole ribotide + S-Adenosyl-L-methionine <=> 4-Amino-2-methyl-5-(phosphooxymethyl)pyrimidine + 5'-Deoxyadenosine + L-Methionine + Formate + CO (R03472, EC 4.1.99.17). Catalysed by phosphomethylpyrimidine synthase: thiC (AZC_2607).
(7) 4-Amino-2-methyl-5-(phosphooxymethyl)pyrimidine => 4-Amino-5-hydroxymethyl-2-methylpyrimidine diphosphate. ATP + 4-Amino-2-methyl-5-(phosphooxymethyl)pyrimidine <=> ADP + 4-Amino-5-hydroxymethyl-2-methylpyrimidine diphosphate (R04509, EC 2.7.4.7). Catalysed by hydroxymethylpyrimidine/phosphomethylpyrimidine kinase: AZC_1826.
(8) 4-Amino-5-hydroxymethyl-2-methylpyrimidine diphosphate + 2-(2-Carboxy-4-methylthiazol-5-yl)ethyl phosphate => Thiamin monophosphate. 4-Amino-5-hydroxymethyl-2-methylpyrimidine diphosphate + 2-(2-Carboxy-4-methylthiazol-5-yl)ethyl phosphate <=> Thiamin monophosphate + Diphosphate + CO2 (R10712, EC 2.5.1.3). Catalysed by thiamine-phosphate pyrophosphorylase: AZC_0079, AZC_0500, AZC_3541.
(9) Thiamin monophosphate => Thiamin diphosphate. ATP + Thiamin monophosphate <=> ADP + Thiamin diphosphate (R00617, EC 2.7.4.16). Catalysed by thiamine-monophosphate kinase: AZC_1267.

NAD biosynthesis, aspartate => quinolinate => NAD (module M00115, partly present):
(1) L-Aspartate => Iminoaspartate. L-Aspartate + NAD+ <=> Iminoaspartate + NADH + H+ (R07410, EC 1.4.1.21). Catalysed by aspartate dehydrogenase: AZC_4388. Alternatively: L-Aspartate + NADP+ <=> Iminoaspartate + NADPH + H+ (R07407, EC 1.4.1.21). Catalysed by aspartate dehydrogenase: AZC_4388.
(2) Iminoaspartate => Quinolinate. Reaction R04292. No gene is listed for this step.
(3) Quinolinate => Nicotinate D-ribonucleotide. Nicotinate D-ribonucleotide + Diphosphate + CO2 <=> Quinolinate + 5-Phospho-alpha-D-ribose 1-diphosphate (R03348, EC 2.4.2.19). Catalysed by nicotinate-nucleotide pyrophosphorylase (carboxylating): AZC_2468.
(4) Nicotinate D-ribonucleotide => Deamino-NAD+. ATP + Nicotinate D-ribonucleotide <=> Diphosphate + Deamino-NAD+ (R03005, EC 2.7.7.18). Catalysed by nicotinate-nucleotide adenylyltransferase: AZC_4137.
(5) Deamino-NAD+ => NAD+. ATP + Deamino-NAD+ + Ammonia <=> AMP + Diphosphate + NAD+ (R00189, EC 6.3.1.5). Catalysed by NAD+ synthase: AZC_0913.

Ubiquinone biosynthesis, prokaryotes, chorismate (+ polyprenyl-PP) => ubiquinol (module M00117, partly present):
(1) Chorismate <=> 4-Hydroxybenzoate. Reaction R01302. No gene is listed for this step.
(2) 4-Hydroxybenzoate + all-trans-Polyprenyl diphosphate => 4-Hydroxy-3-polyprenylbenzoate. all-trans-Polyprenyl diphosphate + 4-Hydroxybenzoate <=> 4-Hydroxy-3-polyprenylbenzoate + Diphosphate (R05000, EC 2.5.1.39). Catalysed by 4-hydroxybenzoate polyprenyltransferase: AZC_2378.
(3) 4-Hydroxy-3-polyprenylbenzoate => 2-Polyprenylphenol. Reaction R04985. No gene is listed for this step.
(4) 2-Polyprenylphenol => 2-Polyprenyl-6-hydroxyphenol. Reaction R08768. No gene is listed for this step.
(5) 2-Polyprenyl-6-hydroxyphenol => 2-Polyprenyl-6-methoxyphenol. 2-Polyprenyl-6-hydroxyphenol + S-Adenosyl-L-methionine <=> 2-Polyprenyl-6-methoxyphenol + S-Adenosyl-L-homocysteine (R08769, EC 2.1.1.222). Catalysed by 2-polyprenyl-6-hydroxyphenyl methylase / 3-demethylubiquinone-9 3-methyltransferase: AZC_4300.
(6) 2-Polyprenyl-6-methoxyphenol => 2-Methoxy-6-all-trans-polyprenyl-1,4-benzoquinol. 2-Polyprenyl-6-methoxyphenol + Oxygen <=> 2-Methoxy-6-all-trans-polyprenyl-1,4-benzoquinol + H2O (R12658, EC 1.14.13.-). Catalysed by 2-octaprenyl-6-methoxyphenol hydroxylase: AZC_1998, AZC_4229.
(7) 2-Methoxy-6-all-trans-polyprenyl-1,4-benzoquinol => 5-Methoxy-2-methyl-3-(all-trans-polyprenyl)benzene-1,4-diol. S-Adenosyl-L-methionine + 2-Methoxy-6-all-trans-polyprenyl-1,4-benzoquinol <=> S-Adenosyl-L-homocysteine + 5-Methoxy-2-methyl-3-(all-trans-polyprenyl)benzene-1,4-diol (R09737, EC 2.1.1.201). Catalysed by demethylmenaquinone methyltransferase / 2-methoxy-6-polyprenyl-1,4-benzoquinol methylase: ubiE (AZC_3919).
(8) 5-Methoxy-2-methyl-3-(all-trans-polyprenyl)benzene-1,4-diol => 3-Demethylubiquinol. Reaction R12067. No gene is listed for this step.
(9) 3-Demethylubiquinol => Ubiquinol. S-Adenosyl-L-methionine + 3-Demethylubiquinol <=> S-Adenosyl-L-homocysteine + Ubiquinol (R12657, EC 2.1.1.64). Catalysed by 2-polyprenyl-6-hydroxyphenyl methylase / 3-demethylubiquinone-9 3-methyltransferase: AZC_4300.

Pyridoxal phosphate biosynthesis, erythrose-4P => pyridoxal-P (module M00124, partly present):
(1) D-Erythrose 4-phosphate <=> 4-Phospho-D-erythronate. Reaction R01825. No gene is listed for this step.
(2) 4-Phospho-D-erythronate <=> 2-Oxo-3-hydroxy-4-phosphobutanoate. Reaction R04210. No gene is listed for this step.
(3) 2-Oxo-3-hydroxy-4-phosphobutanoate <=> O-Phospho-4-hydroxy-L-threonine. O-Phospho-4-hydroxy-L-threonine + 2-Oxoglutarate <=> 2-Oxo-3-hydroxy-4-phosphobutanoate + L-Glutamate (R05085, EC 2.6.1.52). Catalysed by phosphoserine aminotransferase: AZC_0984.
(4) O-Phospho-4-hydroxy-L-threonine => 2-Amino-3-oxo-4-phosphonooxybutyrate. O-Phospho-4-hydroxy-L-threonine + NAD+ <=> 2-Amino-3-oxo-4-phosphonooxybutyrate + NADH + H+ (R05681, EC 1.1.1.262). Catalysed by 4-hydroxythreonine-4-phosphate dehydrogenase: AZC_4321.
(5) 2-Amino-3-oxo-4-phosphonooxybutyrate => 3-Amino-2-oxopropyl phosphate. 2-Amino-3-oxo-4-phosphonooxybutyrate <=> 3-Amino-2-oxopropyl phosphate + CO2 (R07406, EC 1.1.1.262). Catalysed by 4-hydroxythreonine-4-phosphate dehydrogenase: AZC_4321.
(6) 3-Amino-2-oxopropyl phosphate => Pyridoxine phosphate. 3-Amino-2-oxopropyl phosphate + 1-Deoxy-D-xylulose 5-phosphate <=> Pyridoxine phosphate + Orthophosphate + 2 H2O (R05838, EC 2.6.99.2). Catalysed by pyridoxine 5-phosphate synthase: pdxJ (AZC_2001).
(7) Pyridoxine phosphate => Pyridoxal phosphate. Pyridoxine phosphate + Oxygen <=> Hydrogen peroxide + Pyridoxal phosphate (R00278, EC 1.4.3.5). Catalysed by pyridoxamine 5'-phosphate oxidase: AZC_1197.

Pantothenate biosynthesis, valine/L-aspartate => pantothenate (module M00119, partly present):
(1) L-Valine <=> 3-Methyl-2-oxobutanoic acid. L-Valine + 2-Oxoglutarate <=> 3-Methyl-2-oxobutanoic acid + L-Glutamate (R01214, EC 2.6.1.42). Catalysed by branched-chain amino acid aminotransferase: AZC_3972.
(2) 3-Methyl-2-oxobutanoic acid => 2-Dehydropantoate. 5,10-Methylenetetrahydrofolate + 3-Methyl-2-oxobutanoic acid + H2O <=> Tetrahydrofolate + 2-Dehydropantoate (R01226, EC 2.1.2.11). Catalysed by 3-methyl-2-oxobutanoate hydroxymethyltransferase: AZC_4331.
(3) 2-Dehydropantoate => (R)-Pantoate. (R)-Pantoate + NADP+ <=> 2-Dehydropantoate + NADPH + H+ (R02472, EC 1.1.1.169). Catalysed by 2-dehydropantoate 2-reductase: AZC_0464.
(4) New starting compound: L-Aspartate => beta-Alanine. Reaction R00489. No gene is listed for this step.
(5) (R)-Pantoate + beta-Alanine => Pantothenate. ATP + (R)-Pantoate + beta-Alanine <=> AMP + Diphosphate + Pantothenate (R02473, EC 6.3.2.1). Catalysed by pantoate--beta-alanine ligase: AZC_1589.

Biotin biosynthesis, pimeloyl-ACP/CoA => biotin (module M00123, partly present):
(1) Pimeloyl-[acyl-carrier protein] => 8-Amino-7-oxononanoate. Pimeloyl-[acyl-carrier protein] + L-Alanine <=> 8-Amino-7-oxononanoate + Acyl-carrier protein + CO2 (R10124, EC 2.3.1.47). Catalysed by 8-amino-7-oxononanoate synthase: AZC_0037.
(2) New starting compound: Pimeloyl-CoA => 8-Amino-7-oxononanoate. Pimeloyl-CoA + L-Alanine <=> 8-Amino-7-oxononanoate + CoA + CO2 (R03210, EC 2.3.1.47). Catalysed by 8-amino-7-oxononanoate synthase: AZC_0037.
(3) 8-Amino-7-oxononanoate => 7,8-Diaminononanoate. Reaction R03231. No gene is listed for this step.
(4) 7,8-Diaminononanoate => Dethiobiotin. Reaction R03182. No gene is listed for this step.
(5) Dethiobiotin => Biotin. Dethiobiotin + Sulfur donor + 2 S-Adenosyl-L-methionine + 2 e- + 2 H+ <=> Biotin + 2 L-Methionine + 2 5'-Deoxyadenosine (R01078, EC 2.8.1.6). Catalysed by biotin synthase: AZC_0361.

Further reactions:
  Demethylmenaquinol => Menaquinol. Demethylmenaquinol + S-Adenosyl-L-methionine <=> Menaquinol + S-Adenosyl-L-homocysteine (R09736, EC 2.1.1.163). Catalysed by demethylmenaquinone methyltransferase / 2-methoxy-6-polyprenyl-1,4-benzoquinol methylase: ubiE.
  Coproporphyrin III => Fe-coproporphyrin III. Fe-coproporphyrin III + 2 H+ <=> Coproporphyrin III + Fe2+ (R11329, EC 4.99.1.9). Catalysed by protoporphyrin/coproporphyrin ferrochelatase: AZC_4272.
  L-Formylkynurenine => L-Kynurenine. L-Formylkynurenine + H2O <=> Formate + L-Kynurenine (R01959, EC 3.5.1.9). Catalysed by arylformamidase: AZC_0738, AZC_3762, AZC_4299.
  Glycine => 5-Aminolevulinate. Succinyl-CoA + Glycine <=> 5-Aminolevulinate + CoA + CO2 (R00830, EC 2.3.1.37). Catalysed by 5-aminolevulinate synthase: AZC_0334.
  Sirohydrochlorin => Siroheme. Siroheme + 2 H+ <=> Fe2+ + Sirohydrochlorin (R02864, EC 4.99.1.4). Catalysed by uroporphyrin-III C-methyltransferase / precorrin-2 dehydrogenase / sirohydrochlorin ferrochelatase: AZC_0234.
  D-Glucose 1-phosphate => UDP-glucose. UTP + D-Glucose 1-phosphate <=> Diphosphate + UDP-glucose (R00289, EC 2.7.7.9). Catalysed by UTP--glucose-1-phosphate uridylyltransferase: AZC_0162.
  UDP-glucose => UDP-glucuronate. UDP-glucose + H2O + 2 NAD+ <=> UDP-glucuronate + 2 NADH + 2 H+ (R00286, EC 1.1.1.22). Catalysed by UDPglucose 6-dehydrogenase: AZC_2260.
  L-Gulonate => L-Gulono-1,4-lactone. L-Gulono-1,4-lactone + H2O <=> L-Gulonate (R02933, EC 3.1.1.17). Catalysed by gluconolactonase: AZC_1557.
  Thiamin monophosphate => Thiamine. Thiamin monophosphate + H2O <=> Thiamine + Orthophosphate (R02135, EC 3.1.3.1). Catalysed by alkaline phosphatase: AZC_2985.
  3-Aminopropanal => beta-Alanine. 3-Aminopropanal + NAD+ + H2O <=> beta-Alanine + NADH + H+ (R00904, EC 1.2.1.3). Catalysed by aldehyde dehydrogenase (NAD+): AZC_1789, AZC_2036, AZC_2904.
  Chorismate => 4-Amino-4-deoxychorismate. Chorismate + L-Glutamine <=> 4-Amino-4-deoxychorismate + L-Glutamate (R01716, EC 2.6.1.85). Catalysed by para-aminobenzoate synthetase component I: AZC_1598.
  Phylloquinone => Phylloquinol. Phylloquinone + NADH + H+ <=> Phylloquinol + NAD+ (R03816, EC 1.6.5.2). Catalysed by NAD(P)H dehydrogenase (quinone): AZC_4684; NAD(P)H dehydrogenase (quinone): wrbA (AZC_4089).
  Heme => Heme O. Heme + H2O + trans,trans-Farnesyl diphosphate <=> Heme O + Diphosphate (R07411, EC 2.5.1.141). Catalysed by heme o synthase: AZC_2958.
  Heme O => Heme A. Heme O + H2O + 2 Acceptor <=> Heme A + 2 Reduced acceptor (R07412, EC 1.17.99.9). Catalysed by heme a synthase: AZC_2184.
  GTP => 7,8-Dihydroneopterin 3'-triphosphate. GTP + H2O <=> 7,8-Dihydroneopterin 3'-triphosphate + Formate (R00424, EC 3.5.4.16). Catalysed by GTP cyclohydrolase IA: AZC_0942.
  7,8-Dihydroneopterin 3'-triphosphate => 6-Pyruvoyltetrahydropterin. 7,8-Dihydroneopterin 3'-triphosphate <=> 6-Pyruvoyltetrahydropterin + Triphosphate (R04286, EC 4.2.3.12). Catalysed by 6-pyruvoyltetrahydropterin/6-carboxytetrahydropterin synthase: AZC_1071.
  4-Methyl-5-(2-phosphooxyethyl)thiazole + 4-Amino-5-hydroxymethyl-2-methylpyrimidine diphosphate => Thiamin monophosphate. 4-Amino-5-hydroxymethyl-2-methylpyrimidine diphosphate + 4-Methyl-5-(2-phosphooxyethyl)thiazole <=> Diphosphate + Thiamin monophosphate (R03223, EC 2.5.1.3). Catalysed by thiamine-phosphate pyrophosphorylase: AZC_0079, AZC_0500, AZC_3541.
  Menaquinone => Menaquinol. Menaquinone + H+ + NADH <=> Menaquinol + NAD+ (R02964, EC 1.6.5.2). Catalysed by NAD(P)H dehydrogenase (quinone): AZC_4684; NAD(P)H dehydrogenase (quinone): wrbA.
  NAD+ => NADP+. ATP + NAD+ <=> ADP + NADP+ (R00104, EC 2.7.1.23). Catalysed by NAD+ kinase: AZC_0953.
  Dihydrofolate <=> Folate. Dihydrofolate + NAD+ <=> Folate + NADH + H+ (R02235, EC 1.5.1.3). Catalysed by dihydrofolate reductase: AZC_4483.
  Folate => Tetrahydrofolate. Tetrahydrofolate + 2 NAD+ <=> Folate + 2 NADH + 2 H+ (R00937, EC 1.5.1.3). Catalysed by dihydrofolate reductase: AZC_4483.
  Tetrahydrofolate <=> THF-L-glutamate. ATP + Tetrahydrofolate + L-Glutamate <=> ADP + Orthophosphate + THF-L-glutamate (R00942, EC 6.3.2.17). Catalysed by dihydrofolate synthase / folylpolyglutamate synthase: AZC_1025.
  Folate => Tetrahydrofolate. Tetrahydrofolate + 2 NADP+ <=> Folate + 2 NADPH + 2 H+ (R00940, EC 1.5.1.3). Catalysed by dihydrofolate reductase: AZC_4483.
  Dihydrofolate <=> Folate. Dihydrofolate + NADP+ <=> Folate + NADPH + H+ (R02236, EC 1.5.1.3). Catalysed by dihydrofolate reductase: AZC_4483.
  UDP-glucuronate <=> UDP-D-galacturonate (R01385, EC 5.1.3.6). Catalysed by UDP-glucuronate 4-epimerase: AZC_2261, AZC_4371.
  Thiamine => 5-(2-Hydroxyethyl)-4-methylthiazole + 4-Amino-5-hydroxymethyl-2-methylpyrimidine. Thiamine + H2O <=> 4-Amino-5-hydroxymethyl-2-methylpyrimidine + 5-(2-Hydroxyethyl)-4-methylthiazole + H+ (R02133, EC 3.5.99.2). Catalysed by thiaminase (transcriptional activator TenA): AZC_1878.
  4-Amino-5-hydroxymethyl-2-methylpyrimidine => 4-Amino-2-methyl-5-(phosphooxymethyl)pyrimidine. ATP + 4-Amino-5-hydroxymethyl-2-methylpyrimidine <=> ADP + 4-Amino-2-methyl-5-(phosphooxymethyl)pyrimidine (R03471, EC 2.7.1.49). Catalysed by hydroxymethylpyrimidine/phosphomethylpyrimidine kinase: AZC_1826.
  Enzyme N6-(dihydrolipoyl)lysine <=> Enzyme N6-(lipoyl)lysine. Enzyme N6-(dihydrolipoyl)lysine + NAD+ <=> Enzyme N6-(lipoyl)lysine + NADH + H+ (R07618, EC 1.8.1.4). Catalysed by dihydrolipoyl dehydrogenase: lpdA (AZC_1746), AZC_4009.
  Pyridoxal <=> Pyridoxal phosphate. ATP + Pyridoxal <=> ADP + Pyridoxal phosphate (R00174, EC 2.7.1.35). Catalysed by pyridoxine kinase: AZC_1064.
  L-Methionine => S-Adenosyl-L-methionine. Orthophosphate + Diphosphate + S-Adenosyl-L-methionine <=> ATP + L-Methionine + H2O (R00177, EC 2.5.1.6). Catalysed by S-adenosylmethionine synthetase: AZC_0014.
  Nicotinamide => Nicotinate. Nicotinamide + H2O <=> Nicotinate + Ammonia (R01268, EC 3.5.1.19). Catalysed by nicotinamidase/pyrazinamidase: AZC_4282.
  Nicotinate => Nicotinate D-ribonucleotide. Nicotinate D-ribonucleotide + Diphosphate + ADP + Orthophosphate <=> Nicotinate + 5-Phospho-alpha-D-ribose 1-diphosphate + ATP + H2O + H+ (R01724, EC 6.3.4.21). Catalysed by nicotinate phosphoribosyltransferase: AZC_3377.
  Cob(I)alamin => Cobamide coenzyme. ATP + Cob(I)alamin <=> Triphosphate + Cobamide coenzyme (R01492, EC 2.5.1.17). Catalysed by cob(I)alamin adenosyltransferase: AZC_0058; cob(I)alamin adenosyltransferase: AZC_2257.
  Pyridoxine <=> Pyridoxine phosphate. ATP + Pyridoxine <=> ADP + Pyridoxine phosphate (R01909, EC 2.7.1.35). Catalysed by pyridoxine kinase: AZC_1064.
  L-Cysteine => [Enzyme]-S-sulfanylcysteine. [Enzyme]-cysteine + L-Cysteine <=> [Enzyme]-S-sulfanylcysteine + L-Alanine (R07460, EC 2.8.1.7). Catalysed by cysteine desulfurase: nifS (AZC_3411), AZC_3616.
  Reduced FMN => Dimethylbenzimidazole. Reduced FMN + Oxygen <=> Dimethylbenzimidazole + D-Erythrose 4-phosphate + H2O (R09083, EC 1.13.11.79). Catalysed by 5,6-dimethylbenzimidazole synthase: AZC_4661.
  7,8-Dihydrobiopterin => Tetrahydrobiopterin. Tetrahydrobiopterin + NADP+ <=> 7,8-Dihydrobiopterin + NADPH + H+ (R11765, EC 1.5.1.3). Catalysed by dihydrofolate reductase: AZC_4483.
  THF-polyglutamate <=> THF-polyglutamate. ATP + THF-polyglutamate(n) + L-Glutamate <=> ADP + Orthophosphate + THF-polyglutamate(n+1) (R04241, EC 6.3.2.17). Catalysed by dihydrofolate synthase / folylpolyglutamate synthase: AZC_1025.

Modules complete in this genome:
  Tetrahydrofolate biosynthesis, GTP => THF (M00126)
  Adenine ribonucleotide biosynthesis, IMP => ADP,ATP (M00049)
  Pyrimidine ribonucleotide biosynthesis, UMP => UDP/UTP,CDP/CTP (M00052)
  C1-unit interconversion, prokaryotes (M00140)
  Glutathione biosynthesis, glutamate => glutathione (M00118)
  Coenzyme A biosynthesis, pantothenate => CoA (M00120)
  Lipoic acid biosynthesis, plants and bacteria, octanoyl-ACP => dihydrolipoyl-E2/H (M00881)
  Molybdenum cofactor biosynthesis, GTP => molybdenum cofactor (M00880)
